A KEGG organism pathway
Organism: Prauserella marina (Prokaryotes > Bacteria > Actinomycetota > Prauserella) (part 2 of 9)
Projected from a reference pathway through KEGG orthologs, so not all of it need apply to this organism.

Reaction sequence 9:
Step 4: (2S,4S)-4-Hydroxy-2,3,4,5-tetrahydrodipicolinate <=> 2,3,4,5-Tetrahydrodipicolinate. 2,3,4,5-Tetrahydrodipicolinate + NAD+ + H2O <=> (2S,4S)-4-Hydroxy-2,3,4,5-tetrahydrodipicolinate + NADH + H+ (R04198, EC 1.17.1.8). Catalysed by 4-hydroxy-tetrahydrodipicolinate reductase: BAY61_10435. Alternatively: 2,3,4,5-Tetrahydrodipicolinate + NADP+ + H2O <=> (2S,4S)-4-Hydroxy-2,3,4,5-tetrahydrodipicolinate + NADPH + H+ (R04199, EC 1.17.1.8). Catalysed by 4-hydroxy-tetrahydrodipicolinate reductase: BAY61_10435.
Step 5: 2,3,4,5-Tetrahydrodipicolinate <=> N-Succinyl-2-L-amino-6-oxoheptanedioate. Succinyl-CoA + 2,3,4,5-Tetrahydrodipicolinate + H2O <=> CoA + N-Succinyl-2-L-amino-6-oxoheptanedioate (R04365, EC 2.3.1.117). Catalysed by 2,3,4,5-tetrahydropyridine-2,6-dicarboxylate N-succinyltransferase: BAY61_04020.
Step 6: N-Succinyl-2-L-amino-6-oxoheptanedioate <=> N-Succinyl-LL-2,6-diaminoheptanedioate. N-Succinyl-LL-2,6-diaminoheptanedioate + 2-Oxoglutarate <=> N-Succinyl-2-L-amino-6-oxoheptanedioate + L-Glutamate (R04475, EC 2.6.1.17). Catalysed by acetylornithine/N-succinyldiaminopimelate aminotransferase: BAY61_21315; N-succinyldiaminopimelate aminotransferase: BAY61_01680.
Step 7: N-Succinyl-LL-2,6-diaminoheptanedioate <=> LL-2,6-Diaminoheptanedioate. N-Succinyl-LL-2,6-diaminoheptanedioate + H2O <=> Succinate + LL-2,6-Diaminoheptanedioate (R02734, EC 3.5.1.18). Catalysed by succinyl-diaminopimelate desuccinylase: BAY61_02005, BAY61_04030.
Step 8: LL-2,6-Diaminoheptanedioate <=> meso-2,6-Diaminoheptanedioate (R02735, EC 5.1.1.7). Catalysed by diaminopimelate epimerase: BAY61_23575.
Step 9: meso-2,6-Diaminoheptanedioate <=> L-Lysine. meso-2,6-Diaminoheptanedioate <=> L-Lysine + CO2 (R00451, EC 4.1.1.20). Catalysed by diaminopimelate decarboxylase: BAY61_13300, BAY61_25565.

Reaction sequence 10:
Step 1: Cob(II)yrinate a,c diamide <=> Adenosyl cobyrinate a,c diamide. 2 ATP + 2 Cob(II)yrinate a,c diamide + [Reduced NADPH---hemoprotein reductase] <=> 2 Triphosphate + 2 Adenosyl cobyrinate a,c diamide + [Oxidized NADPH---hemoprotein reductase] (R12184, EC 2.5.1.17). Catalysed by cob(I)alamin adenosyltransferase: BAY61_25445; cob(I)alamin adenosyltransferase: BAY61_06105.
Step 2: Adenosyl cobyrinate a,c diamide <=> Adenosyl cobyrinate hexaamide. Adenosyl cobyrinate a,c diamide + 4 L-Glutamine + 4 ATP + 4 H2O <=> Adenosyl cobyrinate hexaamide + 4 L-Glutamate + 4 Orthophosphate + 4 ADP (R05225, EC 6.3.5.10). Catalysed by adenosylcobyric acid synthase: BAY61_07190.
Step 3: Adenosyl cobyrinate hexaamide <=> Adenosyl cobinamide. ATP + Adenosyl cobyrinate hexaamide + (R)-1-Aminopropan-2-ol <=> ADP + Orthophosphate + Adenosyl cobinamide (R07302, EC 6.3.1.10). Catalysed by adenosylcobinamide-phosphate synthase: BAY61_04430, BAY61_06140.
Step 4: Adenosyl cobinamide <=> Adenosyl cobinamide phosphate. Adenosyl cobinamide + ATP <=> Adenosyl cobinamide phosphate + ADP (R05221, EC 2.7.1.156). Catalysed by adenosylcobinamide kinase / adenosylcobinamide-phosphate guanylyltransferase: BAY61_06135. Alternatively: Adenosyl cobinamide + GTP <=> Adenosyl cobinamide phosphate + GDP (R06558, EC 2.7.1.156). Catalysed by adenosylcobinamide kinase / adenosylcobinamide-phosphate guanylyltransferase: BAY61_06135.
* Alternative to steps 3-4: Adenosyl cobyrinate hexaamide <=> Adenosyl cobinamide phosphate. Adenosyl cobyrinate hexaamide + D-1-Aminopropan-2-ol O-phosphate + ATP <=> Adenosyl cobinamide phosphate + ADP + Orthophosphate (R06529, EC 6.3.1.10). Catalysed by adenosylcobinamide-phosphate synthase: BAY61_04430, BAY61_06140.
Step 5: Adenosyl cobinamide phosphate <=> Adenosine-GDP-cobinamide. Adenosyl cobinamide phosphate + GTP <=> Adenosine-GDP-cobinamide + Diphosphate (R05222, EC 2.7.7.62). Catalysed by adenosylcobinamide kinase / adenosylcobinamide-phosphate guanylyltransferase: BAY61_06135.
Step 6: New starting compound: Dimethylbenzimidazole <=> N1-(5-Phospho-alpha-D-ribosyl)-5,6-dimethylbenzimidazole. Nicotinate D-ribonucleotide + Dimethylbenzimidazole <=> Nicotinate + N1-(5-Phospho-alpha-D-ribosyl)-5,6-dimethylbenzimidazole + H+ (R04148, EC 2.4.2.21). Catalysed by nicotinate-nucleotide--dimethylbenzimidazole phosphoribosyltransferase: BAY61_06130, BAY61_07505.
Step 7: N1-(5-Phospho-alpha-D-ribosyl)-5,6-dimethylbenzimidazole <=> alpha-Ribazole. N1-(5-Phospho-alpha-D-ribosyl)-5,6-dimethylbenzimidazole + H2O <=> alpha-Ribazole + Orthophosphate (R04594, EC 3.1.3.73). Catalysed by ribonuclease H / adenosylcobalamin/alpha-ribazole phosphatase: BAY61_04460.
Step 8: Adenosine-GDP-cobinamide + alpha-Ribazole <=> Cobamide coenzyme. Cobamide coenzyme + GMP <=> Adenosine-GDP-cobinamide + alpha-Ribazole (R05223, EC 2.7.8.26). Catalysed by adenosylcobinamide-GDP ribazoletransferase: BAY61_06125.

Reaction sequence 11:
Step 1: L-Leucine <=> 4-Methyl-2-oxopentanoate. L-Leucine + 2-Oxoglutarate <=> 4-Methyl-2-oxopentanoate + L-Glutamate (R01090, EC 2.6.1.42). Catalysed by branched-chain amino acid aminotransferase: BAY61_07495.
Step 2: 4-Methyl-2-oxopentanoate + Enzyme N6-(lipoyl)lysine => [Dihydrolipoyllysine-residue (2-methylpropanoyl)transferase] S-(3-methylbutanoyl)dihydrolipoyllysine. 4-Methyl-2-oxopentanoate + Thiamin diphosphate <=> 3-Methyl-1-hydroxybutyl-ThPP + CO2 (R07601, EC 1.2.4.4). Catalysed by 2-oxoisovalerate dehydrogenase E1 component subunit alpha: BAY61_31185; 2-oxoisovalerate dehydrogenase E1 component subunit beta: BAY61_31190. Then: 3-Methyl-1-hydroxybutyl-ThPP + Enzyme N6-(lipoyl)lysine <=> [Dihydrolipoyllysine-residue (2-methylpropanoyl)transferase] S-(3-methylbutanoyl)dihydrolipoyllysine + Thiamin diphosphate (R07602, EC 1.2.4.4). Catalysed by 2-oxoisovalerate dehydrogenase E1 component subunit alpha: BAY61_31185; 2-oxoisovalerate dehydrogenase E1 component subunit beta: BAY61_31190.
Step 3: [Dihydrolipoyllysine-residue (2-methylpropanoyl)transferase] S-(3-methylbutanoyl)dihydrolipoyllysine <=> 3-Methylbutanoyl-CoA + Enzyme N6-(dihydrolipoyl)lysine. 3-Methylbutanoyl-CoA + Enzyme N6-(dihydrolipoyl)lysine <=> CoA + [Dihydrolipoyllysine-residue (2-methylpropanoyl)transferase] S-(3-methylbutanoyl)dihydrolipoyllysine (R04097, EC 2.3.1.168). Catalysed by 2-oxoisovalerate dehydrogenase E2 component (dihydrolipoyl transacylase): BAY61_31195.
Step 4: Enzyme N6-(dihydrolipoyl)lysine <=> Enzyme N6-(lipoyl)lysine. Reaction R07618 (BAY61_07460, BAY61_08135, BAY61_14600), as in step 6 of reaction sequence 2.
Step 5: From the product of step 3: 3-Methylbutanoyl-CoA <=> 3-Methylcrotonyl-CoA. 3-Methylbutanoyl-CoA + FAD <=> 3-Methylcrotonyl-CoA + FADH2 (R04095, EC 1.3.8.7). Catalysed by acyl-CoA dehydrogenase: BAY61_06760, BAY61_19370, BAY61_19530, BAY61_25795, BAY61_27665.
Step 6: 3-Methylcrotonyl-CoA <=> 3-Methylglutaconyl-CoA. ATP + 3-Methylcrotonyl-CoA + HCO3- <=> ADP + Orthophosphate + 3-Methylglutaconyl-CoA (R04138, EC 6.4.1.4). Catalysed by 3-methylcrotonyl-CoA carboxylase alpha subunit: BAY61_25890; 3-methylcrotonyl-CoA carboxylase beta subunit: BAY61_25895.
Step 7: 3-Methylglutaconyl-CoA <=> (S)-3-Hydroxy-3-methylglutaryl-CoA. (S)-3-Hydroxy-3-methylglutaryl-CoA <=> 3-Methylglutaconyl-CoA + H2O (R02085, EC 4.2.1.18). Catalysed by methylglutaconyl-CoA hydratase: BAY61_09010.
Step 8: (S)-3-Hydroxy-3-methylglutaryl-CoA <=> Acetoacetate. (S)-3-Hydroxy-3-methylglutaryl-CoA <=> Acetyl-CoA + Acetoacetate (R01360, EC 4.1.3.4). Catalysed by hydroxymethylglutaryl-CoA lyase: BAY61_03785, BAY61_12990, BAY61_22630.

Reaction sequence 12:
Step 1: Oxaloacetate <=> Phosphoenolpyruvate. GTP + Oxaloacetate <=> GDP + Phosphoenolpyruvate + CO2 (R00431, EC 4.1.1.32). Catalysed by phosphoenolpyruvate carboxykinase (GTP): BAY61_12945, BAY61_31295. Alternatively: ITP + Oxaloacetate <=> IDP + Phosphoenolpyruvate + CO2 (R00726, EC 4.1.1.32). Catalysed by phosphoenolpyruvate carboxykinase (GTP): BAY61_12945, BAY61_31295.
Step 2: Phosphoenolpyruvate <=> 2-Phospho-D-glycerate. Reaction R00658 (BAY61_26905), as in step 9 of reaction sequence 7.
Step 3: 2-Phospho-D-glycerate <=> 3-Phospho-D-glycerate. Reaction R01518 (BAY61_01890, BAY61_21515), as in step 8 of reaction sequence 7.
Step 4: 3-Phospho-D-glycerate <=> 3-Phospho-D-glyceroyl phosphate. Reaction R01512 (BAY61_19790), as in step 7 of reaction sequence 7.
Step 5: 3-Phospho-D-glyceroyl phosphate <=> D-Glyceraldehyde 3-phosphate. Reaction R01061 (BAY61_19795), as in step 6 of reaction sequence 7.
Step 6: D-Glyceraldehyde 3-phosphate <=> Glycerone phosphate. Reaction R01015 (BAY61_13415, BAY61_19785), as in step 5 of reaction sequence 7.
Step 7: Glycerone phosphate + D-Glyceraldehyde 3-phosphate <=> D-Fructose 1,6-bisphosphate. Reaction R01068 (BAY61_30725), as in step 4 of reaction sequence 7.
Step 8: D-Fructose 1,6-bisphosphate <=> D-Fructose 6-phosphate. D-Fructose 1,6-bisphosphate + H2O <=> D-Fructose 6-phosphate + Orthophosphate (R00762, EC 3.1.3.11). Catalysed by fructose-1,6-bisphosphatase II: BAY61_26550.

Reaction sequence 13:
Step 1: L-Glutamyl-tRNA(Glu) <=> (S)-4-Amino-5-oxopentanoate. L-Glutamyl-tRNA(Glu) + NADPH + H+ <=> (S)-4-Amino-5-oxopentanoate + tRNA(Glu) + NADP+ (R04109, EC 1.2.1.70). Catalysed by glutamyl-tRNA reductase: BAY61_01990.
Step 2: (S)-4-Amino-5-oxopentanoate <=> 5-Aminolevulinate. 5-Aminolevulinate <=> (S)-4-Amino-5-oxopentanoate (R02272, EC 5.4.3.8). Catalysed by glutamate-1-semialdehyde 2,1-aminomutase: BAY61_02030, BAY61_02305, BAY61_13085, BAY61_22895.
Step 3: 5-Aminolevulinate <=> Porphobilinogen. 2 5-Aminolevulinate <=> Porphobilinogen + 2 H2O (R00036, EC 4.2.1.24). Catalysed by porphobilinogen synthase: BAY61_02010.
Step 4: Porphobilinogen <=> Hydroxymethylbilane. 4 Porphobilinogen + H2O <=> Hydroxymethylbilane + 4 Ammonia (R00084, EC 2.5.1.61). Catalysed by hydroxymethylbilane synthase: BAY61_01995.
Step 5: Hydroxymethylbilane <=> Uroporphyrinogen III. Hydroxymethylbilane <=> Uroporphyrinogen III + H2O (R03165, EC 4.2.1.75). Catalysed by uroporphyrinogen-III synthase: BAY61_04340, BAY61_04365; uroporphyrinogen III methyltransferase / synthase: BAY61_02000.
Step 6: Uroporphyrinogen III <=> Coproporphyrinogen III. Uroporphyrinogen III <=> Coproporphyrinogen III + 4 CO2 (R03197, EC 4.1.1.37). Catalysed by uroporphyrinogen decarboxylase: BAY61_11305.
Step 7: Coproporphyrinogen III <=> Coproporphyrin III. Coproporphyrinogen III + 3 Oxygen <=> Coproporphyrin III + 3 Hydrogen peroxide (R04178, EC 1.3.3.15). Catalysed by protoporphyrinogen/coproporphyrinogen III oxidase: BAY61_11310.
Step 8: Coproporphyrin III <=> Fe-coproporphyrin III. Fe-coproporphyrin III + 2 H+ <=> Coproporphyrin III + Fe2+ (R11329, EC 4.99.1.9). Catalysed by protoporphyrin/coproporphyrin ferrochelatase: BAY61_17075.
Step 9: Fe-coproporphyrin III <=> Heme. Fe-coproporphyrin III + 2 Hydrogen peroxide <=> Heme + 2 CO2 + 4 H2O (R11522, EC 1.3.98.5). Catalysed by hydrogen peroxide-dependent heme synthase: BAY61_11315.

Reaction sequence 14:
Step 1: ADP <=> dADP. dADP + Thioredoxin disulfide + H2O <=> Thioredoxin + ADP (R02017, EC 1.17.4.1). Catalysed by ribonucleoside-diphosphate reductase alpha chain: BAY61_10995, BAY61_22100, BAY61_23535; ribonucleoside-diphosphate reductase beta chain: BAY61_27980.
Step 2: dADP <=> dATP. ATP + dADP <=> ADP + dATP (R01137, EC 2.7.4.6). Catalysed by nucleoside-diphosphate kinase: BAY61_08805.
Step 3: New starting compound: GDP <=> dGDP. dGDP + Thioredoxin disulfide + H2O <=> GDP + Thioredoxin (R02019, EC 1.17.4.1). Catalysed by ribonucleoside-diphosphate reductase alpha chain: BAY61_10995, BAY61_22100, BAY61_23535; ribonucleoside-diphosphate reductase beta chain: BAY61_27980.
Step 4: dGDP <=> dGTP. ATP + dGDP <=> ADP + dGTP (R01857, EC 2.7.4.6). Catalysed by nucleoside-diphosphate kinase: BAY61_08805.
Step 5: New starting compound: CDP <=> dCDP. dCDP + Thioredoxin disulfide + H2O <=> Thioredoxin + CDP (R02024, EC 1.17.4.1). Catalysed by ribonucleoside-diphosphate reductase alpha chain: BAY61_10995, BAY61_22100, BAY61_23535; ribonucleoside-diphosphate reductase beta chain: BAY61_27980.
Step 6: dCDP <=> dCTP. ATP + dCDP <=> ADP + dCTP (R02326, EC 2.7.4.6). Catalysed by nucleoside-diphosphate kinase: BAY61_08805.
Step 7: New starting compound: UDP <=> dUDP. dUDP + Thioredoxin disulfide + H2O <=> Thioredoxin + UDP (R02018, EC 1.17.4.1). Catalysed by ribonucleoside-diphosphate reductase alpha chain: BAY61_10995, BAY61_22100, BAY61_23535; ribonucleoside-diphosphate reductase beta chain: BAY61_27980.
Step 8: dUDP <=> dUTP. ATP + dUDP <=> ADP + dUTP (R02331, EC 2.7.4.6). Catalysed by nucleoside-diphosphate kinase: BAY61_08805.

Reaction sequence 15:
Step 1: L-Glutamyl-tRNA(Glu) <=> (S)-4-Amino-5-oxopentanoate. Reaction R04109 (BAY61_01990), as in step 1 of reaction sequence 13.
Step 2: (S)-4-Amino-5-oxopentanoate <=> 5-Aminolevulinate. Reaction R02272 (BAY61_02030, BAY61_02305, BAY61_13085, BAY61_22895), as in step 2 of reaction sequence 13.
Step 3: 5-Aminolevulinate <=> Porphobilinogen. Reaction R00036 (BAY61_02010), as in step 3 of reaction sequence 13.
Step 4: Porphobilinogen <=> Hydroxymethylbilane. Reaction R00084 (BAY61_01995), as in step 4 of reaction sequence 13.
Step 5: Hydroxymethylbilane <=> Uroporphyrinogen III. Reaction R03165 (BAY61_04340, BAY61_04365, BAY61_02000), as in step 5 of reaction sequence 13.
Step 6: Uroporphyrinogen III <=> Precorrin 2. 2 S-Adenosyl-L-methionine + Uroporphyrinogen III <=> 2 S-Adenosyl-L-homocysteine + Precorrin 2 (R03194, EC 2.1.1.107). Catalysed by uroporphyrin-III C-methyltransferase / precorrin-2 dehydrogenase / sirohydrochlorin ferrochelatase: BAY61_17295; uroporphyrinogen III methyltransferase / synthase: BAY61_02000.
Step 7: Precorrin 2 <=> Sirohydrochlorin. Precorrin 2 + NAD+ <=> Sirohydrochlorin + NADH + H+ (R03947, EC 1.3.1.76). Catalysed by uroporphyrin-III C-methyltransferase / precorrin-2 dehydrogenase / sirohydrochlorin ferrochelatase: BAY61_17295.
Step 8: Sirohydrochlorin <=> Siroheme. Siroheme + 2 H+ <=> Fe2+ + Sirohydrochlorin (R02864, EC 4.99.1.4). Catalysed by uroporphyrin-III C-methyltransferase / precorrin-2 dehydrogenase / sirohydrochlorin ferrochelatase: BAY61_17295.

Reaction sequence 16 (genes listed for only part of it):
Step 1: Acetyl-CoA + Oxaloacetate <=> Citrate. Reaction R00351 (BAY61_27740, BAY61_27795, BAY61_18610), as in step 1 of reaction sequence 2.
Step 2: Citrate <=> cis-Aconitate. Reaction R01325 (BAY61_17150), as in step 2 of reaction sequence 2.
Step 3: cis-Aconitate <=> Isocitrate. Reaction R01900 (BAY61_17150), as in step 2 of reaction sequence 2.
Step 4: Isocitrate <=> Glyoxylate. Isocitrate <=> Succinate + Glyoxylate (R00479, EC 4.1.3.1). Catalysed by isocitrate/methylisocitrate lyase: BAY61_24115.
Step 5: Acetyl-CoA + Glyoxylate <=> (S)-Malate. (S)-Malate + CoA <=> Acetyl-CoA + H2O + Glyoxylate (R00472, EC 2.3.3.9). Catalysed by malate synthase: BAY61_06730, BAY61_24110. Alternatively: L-Malyl-CoA <=> Acetyl-CoA + Glyoxylate (R00473, EC 4.1.3.24). Catalysed by malyl-CoA/(S)-citramalyl-CoA lyase: BAY61_00315. Then: L-Malyl-CoA + H2O <=> (S)-Malate + CoA (R10612). No gene is listed for this reaction.
Step 6: (S)-Malate <=> Oxaloacetate. Reaction R00342 (BAY61_10475, BAY61_15355), as in step 10 of reaction sequence 2.

Reaction sequence 17:
Step 1: D-Fructose 6-phosphate <=> D-Glucosamine 6-phosphate. L-Glutamine + D-Fructose 6-phosphate <=> L-Glutamate + D-Glucosamine 6-phosphate (R00768, EC 2.6.1.16). Catalysed by glutamine---fructose-6-phosphate transaminase (isomerizing): BAY61_01270, BAY61_02995, BAY61_28315.
Step 2: D-Glucosamine 6-phosphate <=> alpha-D-Glucosamine 1-phosphate. alpha-D-Glucosamine 1-phosphate <=> D-Glucosamine 6-phosphate (R02060, EC 5.4.2.10). Catalysed by phosphoglucosamine mutase: BAY61_02970.
Step 3: alpha-D-Glucosamine 1-phosphate <=> N-Acetyl-alpha-D-glucosamine 1-phosphate. Acetyl-CoA + alpha-D-Glucosamine 1-phosphate <=> CoA + N-Acetyl-alpha-D-glucosamine 1-phosphate (R05332, EC 2.3.1.157). Catalysed by bifunctional UDP-N-acetylglucosamine pyrophosphorylase / glucosamine-1-phosphate N-acetyltransferase: BAY61_26975.
Step 4: N-Acetyl-alpha-D-glucosamine 1-phosphate <=> UDP-N-acetyl-alpha-D-glucosamine. UTP + N-Acetyl-alpha-D-glucosamine 1-phosphate <=> Diphosphate + UDP-N-acetyl-alpha-D-glucosamine (R00416, EC 2.7.7.23). Catalysed by bifunctional UDP-N-acetylglucosamine pyrophosphorylase / glucosamine-1-phosphate N-acetyltransferase: BAY61_26975.
Step 5: UDP-N-acetyl-alpha-D-glucosamine <=> UDP-N-acetyl-3-(1-carboxyvinyl)-D-glucosamine. Phosphoenolpyruvate + UDP-N-acetyl-alpha-D-glucosamine <=> UDP-N-acetyl-3-(1-carboxyvinyl)-D-glucosamine + Orthophosphate (R00660, EC 2.5.1.7). Catalysed by UDP-N-acetylglucosamine 1-carboxyvinyltransferase: BAY61_25440.
Step 6: UDP-N-acetyl-3-(1-carboxyvinyl)-D-glucosamine <=> UDP-N-acetylmuramate. UDP-N-acetylmuramate + NAD+ <=> UDP-N-acetyl-3-(1-carboxyvinyl)-D-glucosamine + NADH + H+ (R03191, EC 1.3.1.98). Catalysed by UDP-N-acetylmuramate dehydrogenase: BAY61_01860. Alternatively: UDP-N-acetylmuramate + NADP+ <=> UDP-N-acetyl-3-(1-carboxyvinyl)-D-glucosamine + NADPH + H+ (R03192, EC 1.3.1.98). Catalysed by UDP-N-acetylmuramate dehydrogenase: BAY61_01860.

Reaction sequence 18 (genes listed for only part of it):
Step 1: Oxaloacetate + Propanoyl-CoA <=> 2-Methylcitrate. 2-Methylcitrate + CoA <=> Propanoyl-CoA + Oxaloacetate + H2O (R00931, EC 2.3.3.5). Catalysed by 2-methylcitrate synthase: BAY61_18610.
Step 2: 2-Methylcitrate <=> 2-Methyl-trans-aconitate. Reaction R11263. No gene is listed for this step.
Step 3: 2-Methyl-trans-aconitate <=> (Z)-But-2-ene-1,2,3-tricarboxylate. Reaction R11264. No gene is listed for this step.
* Alternative to steps 2-3: 2-Methylcitrate <=> (Z)-But-2-ene-1,2,3-tricarboxylate. 2-Methylcitrate <=> (Z)-But-2-ene-1,2,3-tricarboxylate + H2O (R04424, EC 4.2.1.79). Catalysed by 2-methylcitrate dehydratase: BAY61_18620.
Step 4: (Z)-But-2-ene-1,2,3-tricarboxylate <=> (2S,3R)-3-Hydroxybutane-1,2,3-tricarboxylate. (2S,3R)-3-Hydroxybutane-1,2,3-tricarboxylate <=> (Z)-But-2-ene-1,2,3-tricarboxylate + H2O (R04425, EC 4.2.1.99). Catalysed by aconitate hydratase A / 2-methylisocitrate dehydratase: BAY61_17150.
Step 5: (2S,3R)-3-Hydroxybutane-1,2,3-tricarboxylate <=> Succinate. (2S,3R)-3-Hydroxybutane-1,2,3-tricarboxylate <=> Pyruvate + Succinate (R00409, EC 4.1.3.30). Catalysed by isocitrate/methylisocitrate lyase: BAY61_24115; methylisocitrate lyase: BAY61_18615.
Step 6: Succinate <=> Fumarate. Reaction R02164 (BAY61_03450, BAY61_12345, sdhA, BAY61_23710, BAY61_03445, BAY61_18910, BAY61_23705, BAY61_03460, BAY61_18920, BAY61_03455), as in step 8 of reaction sequence 2.
Step 7: Fumarate <=> (S)-Malate. Reaction R01082 (BAY61_11050, aspA), as in step 9 of reaction sequence 2.
Step 8: (S)-Malate <=> Oxaloacetate. Reaction R00342 (BAY61_10475, BAY61_15355), as in step 10 of reaction sequence 2.

Reaction sequence 19:
Step 1: L-Aspartate <=> 4-Phospho-L-aspartate. Reaction R00480 (BAY61_17725, BAY61_29375), as in step 1 of reaction sequence 9.
Step 2: 4-Phospho-L-aspartate <=> L-Aspartate 4-semialdehyde. Reaction R02291 (BAY61_17730, BAY61_29370), as in step 2 of reaction sequence 9.
Step 3: L-Aspartate 4-semialdehyde <=> L-Homoserine. L-Homoserine + NAD+ <=> L-Aspartate 4-semialdehyde + NADH + H+ (R01773, EC 1.1.1.3). Catalysed by homoserine dehydrogenase: BAY61_25560. Alternatively: L-Homoserine + NADP+ <=> L-Aspartate 4-semialdehyde + NADPH + H+ (R01775, EC 1.1.1.3). Catalysed by homoserine dehydrogenase: BAY61_25560.
Step 4: L-Homoserine <=> O-Phospho-L-homoserine. ATP + L-Homoserine <=> ADP + O-Phospho-L-homoserine (R01771, EC 2.7.1.39). Catalysed by homoserine kinase: BAY61_25550.
Step 5: O-Phospho-L-homoserine <=> L-Threonine. O-Phospho-L-homoserine + H2O <=> L-Threonine + Orthophosphate (R01466, EC 4.2.3.1). Catalysed by threonine synthase: BAY61_08925, BAY61_25555.

Reaction sequence 20 (genes listed for only part of it):
Step 1: Geranylgeranyl diphosphate <=> Prephytoene diphosphate. 2 Geranylgeranyl diphosphate <=> Diphosphate + Prephytoene diphosphate (R02065, EC 2.5.1.32). Catalysed by 15-cis-phytoene synthase: BAY61_14045, BAY61_23850.
Step 2: Prephytoene diphosphate <=> 15-cis-Phytoene. Prephytoene diphosphate <=> Diphosphate + 15-cis-Phytoene (R04218, EC 2.5.1.32). Catalysed by 15-cis-phytoene synthase: BAY61_14045, BAY61_23850.
Step 3: 15-cis-Phytoene <=> 15,9'-dicis-Phytofluene. Reaction R09653. No gene is listed for this step.
Step 4: 15,9'-dicis-Phytofluene <=> 9,15,9'-tricis-zeta-Carotene. Reaction R09654. No gene is listed for this step.
Step 5: 9,15,9'-tricis-zeta-Carotene <=> 9,9'-dicis-zeta-Carotene. Reaction R09655. No gene is listed for this step.
Step 6: 9,9'-dicis-zeta-Carotene <=> 7,9,9'-tricis-Neurosporene. Reaction R09656. No gene is listed for this step.
Step 7: 7,9,9'-tricis-Neurosporene <=> 7,9,7',9'-tetracis-Lycopene. Reaction R09658. No gene is listed for this step.
Step 8: 7,9,7',9'-tetracis-Lycopene <=> Lycopene. Reaction R07512. No gene is listed for this step.
Step 9: From the product of step 2: 15-cis-Phytoene <=> all-trans-Phytofluene. 15-cis-Phytoene + Acceptor <=> all-trans-Phytofluene + Reduced acceptor (R09692, EC 1.3.99.28, 1.3.99.29, 1.3.99.31). Catalysed by phytoene desaturase: BAY61_23845.
Step 10: all-trans-Phytofluene <=> all-trans-zeta-Carotene. all-trans-Phytofluene + Acceptor <=> all-trans-zeta-Carotene + Reduced acceptor (R04787, EC 1.3.99.28, 1.3.99.29, 1.3.99.31). Catalysed by phytoene desaturase: BAY61_23845.
Step 11: all-trans-zeta-Carotene <=> all-trans-Neurosporene. all-trans-zeta-Carotene + Reduced acceptor + Oxygen <=> all-trans-Neurosporene + 2 H2O + Acceptor (R04798, EC 1.3.99.26, 1.3.99.28, 1.3.99.31). Catalysed by phytoene desaturase: BAY61_23845.
Step 12: all-trans-Neurosporene <=> Lycopene. all-trans-Neurosporene + Reduced acceptor + Oxygen <=> Lycopene + Acceptor + 2 H2O (R04800, EC 1.3.99.26, 1.3.99.31). Catalysed by phytoene desaturase: BAY61_23845.

Reaction sequence 21:
Step 1: Xanthine <=> Urate. Xanthine + NAD+ + H2O <=> Urate + NADH + H+ (R02103, EC 1.17.1.4). Catalysed by xanthine dehydrogenase YagR molybdenum-binding subunit: BAY61_19945, BAY61_23120; xanthine dehydrogenase YagS FAD-binding subunit: BAY61_19950, BAY61_23115; xanthine dehydrogenase YagT iron-sulfur-binding subunit: BAY61_19955, BAY61_23110.
Step 2: Urate <=> 5-Hydroxyisourate. Urate + Oxygen + H2O <=> 5-Hydroxyisourate + Hydrogen peroxide (R02106, EC 1.7.3.3). Catalysed by urate oxidase: BAY61_06850.
Step 3: 5-Hydroxyisourate <=> 5-Hydroxy-2-oxo-4-ureido-2,5-dihydro-1H-imidazole-5-carboxylate. 5-Hydroxyisourate + H2O <=> 5-Hydroxy-2-oxo-4-ureido-2,5-dihydro-1H-imidazole-5-carboxylate (R06601, EC 3.5.2.17). Catalysed by 5-hydroxyisourate hydrolase: BAY61_06845.
Step 4: 5-Hydroxy-2-oxo-4-ureido-2,5-dihydro-1H-imidazole-5-carboxylate <=> (S)-Allantoin. 5-Hydroxy-2-oxo-4-ureido-2,5-dihydro-1H-imidazole-5-carboxylate <=> (S)-Allantoin + CO2 (R06604, EC 4.1.1.97). Catalysed by 2-oxo-4-hydroxy-4-carboxy-5-ureidoimidazoline decarboxylase: BAY61_06840.
Step 5: (S)-Allantoin <=> Allantoate. (S)-Allantoin + H2O <=> Allantoate (R02425, EC 3.5.2.5). Catalysed by allantoinase: BAY61_06860.
Step 6: Allantoate <=> Urea. Allantoate + H2O <=> (S)-Ureidoglycolate + Urea (R02422, EC 3.5.3.4). Catalysed by allantoicase: BAY61_06865.

Reaction sequence 22:
Step 1: UDP <=> dUDP. Reaction R02018 (BAY61_10995, BAY61_22100, BAY61_23535, BAY61_27980), as in step 7 of reaction sequence 14.
Step 2: dUDP <=> dUTP. Reaction R02331 (BAY61_08805), as in step 8 of reaction sequence 14.
Step 3: dUTP <=> dUMP. dUTP + H2O <=> dUMP + Diphosphate (R02100, EC 3.6.1.23). Catalysed by dUTP diphosphatase: BAY61_11180.
Step 4: dUMP <=> dTMP. 5,10-Methylenetetrahydrofolate + dUMP + NADPH + H+ <=> Tetrahydrofolate + dTMP + NADP+ (R06613, EC 2.1.1.148). Catalysed by thymidylate synthase (FAD): thyX (BAY61_10505).
Step 5: dTMP <=> dTDP. ATP + dTMP <=> ADP + dTDP (R02094, EC 2.7.4.9). Catalysed by dTMP kinase: BAY61_26200, BAY61_29025.
Step 6: dTDP <=> dTTP. ATP + dTDP <=> ADP + dTTP (R02093, EC 2.7.4.6). Catalysed by nucleoside-diphosphate kinase: BAY61_08805.

Reaction sequence 23 (genes listed for only part of it):
Step 1: AMP <=> IMP. Reaction R00181. No gene is listed for this step.
Step 2: IMP <=> Inosine. IMP + H2O <=> Inosine + Orthophosphate (R01126, EC 3.1.3.5). Catalysed by 5'-nucleotidase: BAY61_28005; 5'-nucleotidase / UDP-sugar diphosphatase: BAY61_26715.
Step 3: From the substrate of step 1: AMP <=> Adenosine. AMP + H2O <=> Adenosine + Orthophosphate (R00183, EC 3.1.3.5). Catalysed by 5'-nucleotidase: BAY61_28005; 5'-nucleotidase / UDP-sugar diphosphatase: BAY61_26715.
Step 4: Adenosine <=> Inosine. Adenosine + H2O <=> Inosine + Ammonia (R01560, EC 3.5.4.4). Catalysed by adenosine deaminase: BAY61_03500; purine-nucleoside/S-methyl-5'-thioadenosine phosphorylase / adenosine deaminase: BAY61_23290.
Step 5: Inosine <=> Hypoxanthine. Inosine + Orthophosphate <=> Hypoxanthine + alpha-D-Ribose 1-phosphate (R01863, EC 2.4.2.1). Catalysed by purine-nucleoside phosphorylase: BAY61_03600; purine-nucleoside/S-methyl-5'-thioadenosine phosphorylase / adenosine deaminase: BAY61_23290.
Step 6: Hypoxanthine <=> Xanthine. Hypoxanthine + NAD+ + H2O <=> Xanthine + NADH + H+ (R01768, EC 1.17.1.4). Catalysed by xanthine dehydrogenase YagR molybdenum-binding subunit: BAY61_19945, BAY61_23120; xanthine dehydrogenase YagS FAD-binding subunit: BAY61_19950, BAY61_23115; xanthine dehydrogenase YagT iron-sulfur-binding subunit: BAY61_19955, BAY61_23110.
Step 7: Xanthine <=> Urate. Reaction R02103 (BAY61_19945, BAY61_23120, BAY61_19950, BAY61_23115, BAY61_19955, BAY61_23110), as in step 1 of reaction sequence 21.

Reaction sequence 24:
Step 1: Ammonia <=> L-Glutamine. ATP + L-Glutamate + Ammonia <=> ADP + Orthophosphate + L-Glutamine (R00253, EC 6.3.1.2). Catalysed by glutamine synthetase: BAY61_04650, BAY61_04685, BAY61_09245, BAY61_11135.
Step 2: L-Glutamine <=> Carbamoyl phosphate. 2 ATP + L-Glutamine + HCO3- + H2O <=> 2 ADP + Orthophosphate + L-Glutamate + Carbamoyl phosphate (R00575, EC 6.3.5.5). Catalysed by carbamoyl-phosphate synthase large subunit: BAY61_19970; carbamoyl-phosphate synthase small subunit: BAY61_19975.
Step 3: Carbamoyl phosphate <=> L-Citrulline. Carbamoyl phosphate + L-Ornithine <=> Orthophosphate + L-Citrulline (R01398, EC 2.1.3.3). Catalysed by ornithine carbamoyltransferase: BAY61_21310.
Step 4: L-Citrulline <=> N-(L-Arginino)succinate. ATP + L-Citrulline + L-Aspartate <=> AMP + Diphosphate + N-(L-Arginino)succinate (R01954, EC 6.3.4.5). Catalysed by argininosuccinate synthase: BAY61_21300.
Step 5: N-(L-Arginino)succinate <=> L-Arginine. N-(L-Arginino)succinate <=> Fumarate + L-Arginine (R01086, EC 4.3.2.1). Catalysed by argininosuccinate lyase: BAY61_21295.
Step 6: L-Arginine <=> CO2 + Ammonia. L-Arginine + 2 H2O <=> L-Ornithine + CO2 + 2 Ammonia (R13308, EC 3.5.3.27). Catalysed by arginine dihydrolase: BAY61_02255.

Reaction sequence 25:
Step 1: L-Glutamate <=> N-Acetyl-L-glutamate. Acetyl-CoA + L-Glutamate <=> CoA + N-Acetyl-L-glutamate (R00259, EC 2.3.1.1). Catalysed by amino-acid N-acetyltransferase: BAY61_10550; glutamate N-acetyltransferase / amino-acid N-acetyltransferase: BAY61_21325; N-acetylglutamate synthase: BAY61_04000.
Step 2: N-Acetyl-L-glutamate <=> N-Acetyl-L-glutamate 5-phosphate. ATP + N-Acetyl-L-glutamate <=> ADP + N-Acetyl-L-glutamate 5-phosphate (R02649, EC 2.7.2.8). Catalysed by acetylglutamate kinase: BAY61_21320.
Step 3: N-Acetyl-L-glutamate 5-phosphate <=> N-Acetyl-L-glutamate 5-semialdehyde. N-Acetyl-L-glutamate 5-semialdehyde + Orthophosphate + NADP+ <=> N-Acetyl-L-glutamate 5-phosphate + NADPH + H+ (R03443, EC 1.2.1.38). Catalysed by N-acetyl-gamma-glutamyl-phosphate reductase: BAY61_21330.
Step 4: N-Acetyl-L-glutamate 5-semialdehyde <=> N-Acetylornithine. N-Acetylornithine + 2-Oxoglutarate <=> N-Acetyl-L-glutamate 5-semialdehyde + L-Glutamate (R02283, EC 2.6.1.11). Catalysed by acetylornithine/N-succinyldiaminopimelate aminotransferase: BAY61_21315.
Step 5: N-Acetylornithine <=> L-Ornithine. N-Acetylornithine + L-Glutamate <=> L-Ornithine + N-Acetyl-L-glutamate (R02282, EC 2.3.1.35). Catalysed by glutamate N-acetyltransferase / amino-acid N-acetyltransferase: BAY61_21325.

Reaction sequence 26:
Step 1: IMP <=> Xanthosine 5'-phosphate. IMP + NAD+ + H2O <=> Xanthosine 5'-phosphate + NADH + H+ (R01130, EC 1.1.1.205). Catalysed by IMP dehydrogenase: BAY61_03125, BAY61_03130.
Step 2: Xanthosine 5'-phosphate <=> GMP. ATP + Xanthosine 5'-phosphate + Ammonia <=> AMP + Diphosphate + GMP (R01230, EC 6.3.5.2). Catalysed by GMP synthase (glutamine-hydrolysing): BAY61_03145. Alternatively: ATP + Xanthosine 5'-phosphate + L-Glutamine + H2O <=> AMP + Diphosphate + GMP + L-Glutamate (R01231, EC 6.3.5.2). Catalysed by GMP synthase (glutamine-hydrolysing): BAY61_03145.
Step 3: GMP <=> GDP. ATP + GMP <=> ADP + GDP (R00332, EC 2.7.4.8). Catalysed by guanylate kinase: BAY61_19935.
Step 4: GDP <=> GTP. ATP + GDP <=> ADP + GTP (R00330, EC 2.7.4.6). Catalysed by nucleoside-diphosphate kinase: BAY61_08805.

Reaction sequence 27:
Step 1: UMP <=> UDP. ATP + UMP <=> ADP + UDP (R00158, EC 2.7.4.22). Catalysed by uridylate kinase: BAY61_07055.
Step 2: UDP <=> UTP. ATP + UDP <=> ADP + UTP (R00156, EC 2.7.4.6). Catalysed by nucleoside-diphosphate kinase: BAY61_08805.
Step 3: UTP <=> CTP. ATP + UTP + Ammonia <=> ADP + Orthophosphate + CTP (R00571, EC 6.3.4.2). Catalysed by CTP synthase: BAY61_21215. Alternatively: ATP + UTP + L-Glutamine + H2O <=> ADP + Orthophosphate + CTP + L-Glutamate (R00573, EC 6.3.4.2). Catalysed by CTP synthase: BAY61_21215.
Step 4: CTP <=> CDP. ATP + CDP <=> ADP + CTP (R00570, EC 2.7.4.6). Catalysed by nucleoside-diphosphate kinase: BAY61_08805.

Reaction sequence 28:
Step 1: L-Aspartate <=> 4-Phospho-L-aspartate. Reaction R00480 (BAY61_17725, BAY61_29375), as in step 1 of reaction sequence 9.
Step 2: 4-Phospho-L-aspartate <=> L-Aspartate 4-semialdehyde. Reaction R02291 (BAY61_17730, BAY61_29370), as in step 2 of reaction sequence 9.
Step 3: L-Aspartate 4-semialdehyde <=> L-2,4-Diaminobutanoate. L-Glutamate + L-Aspartate 4-semialdehyde <=> 2-Oxoglutarate + L-2,4-Diaminobutanoate (R06977, EC 2.6.1.76). Catalysed by diaminobutyrate-2-oxoglutarate transaminase: BAY61_17750, BAY61_28360.
Step 4: L-2,4-Diaminobutanoate <=> N(gamma)-Acetyldiaminobutyrate. L-2,4-Diaminobutanoate + Acetyl-CoA <=> N(gamma)-Acetyldiaminobutyrate + CoA (R06978, EC 2.3.1.178). Catalysed by L-2,4-diaminobutyric acid acetyltransferase: BAY61_28365.
Step 5: N(gamma)-Acetyldiaminobutyrate <=> Ectoine. N(gamma)-Acetyldiaminobutyrate <=> H2O + Ectoine (R06979, EC 4.2.1.108). Catalysed by L-ectoine synthase: ectC (BAY61_17720), ectC (BAY61_28355).

Reaction sequence 29:
Step 1: L-Aspartate <=> Iminoaspartate. L-Aspartate + Oxygen <=> Iminoaspartate + Hydrogen peroxide (R00481, EC 1.4.3.16). Catalysed by L-aspartate oxidase: BAY61_08030.
Step 2: Iminoaspartate <=> Quinolinate. Quinolinate + 2 H2O + Orthophosphate <=> Iminoaspartate + Glycerone phosphate (R04292, EC 2.5.1.72). Catalysed by quinolinate synthase: BAY61_08025.
Step 3: Quinolinate <=> Nicotinate D-ribonucleotide. Nicotinate D-ribonucleotide + Diphosphate + CO2 <=> Quinolinate + 5-Phospho-alpha-D-ribose 1-diphosphate (R03348, EC 2.4.2.19). Catalysed by nicotinate-nucleotide pyrophosphorylase (carboxylating): BAY61_08035.
Step 4: Nicotinate D-ribonucleotide <=> Deamino-NAD+. ATP + Nicotinate D-ribonucleotide <=> Diphosphate + Deamino-NAD+ (R03005, EC 2.7.7.18). Catalysed by nicotinate-nucleotide adenylyltransferase: BAY61_08890.
Step 5: Deamino-NAD+ <=> NAD+. ATP + Deamino-NAD+ + L-Glutamine + H2O <=> AMP + Diphosphate + NAD+ + L-Glutamate (R00257, EC 6.3.5.1). Catalysed by NAD+ synthase (glutamine-hydrolysing): BAY61_04620.

Reaction sequence 30:
Step 1: L-Valine <=> 3-Methyl-2-oxobutanoic acid. Reaction R01214 (BAY61_07495), as in step 5 of reaction sequence 5.

Name of this pathway: Metabolic pathways - Prauserella marina
KEGG pathway pmad01100
